Model Exported from COBRA Toolbox (ashi198/GSMM_internship): Caprolactam degradation
Organism: an organism or community that the file does not name
7 reactions and 13 genes.

reaction | equation | compartment | EC | gene rule | PMID
R02229: cyclohexanol:NAD+ oxidoreductase | NADH + H+ + Cyclohexanone ⇌ NAD+ + Cyclohexanol | unknownCompartment1 | - | WP_029223568.1 or WP_017109528.1 or WP_102300145.1 or WP_102300288.1 or WP_102294884.1 | -
R02231: Cyclohexanone,NADPH:oxygen oxidoreductase (6-hydroxylating 1,2-lactonizing) | NADPH + Oxygen + H+ + Cyclohexanone ⇌ H2O + NADP+ + epsilon-Caprolactone | unknownCompartment1 | - | WP_102300314.1 | -
R05099: 6-oxohexanoate:NADP+ oxidoreductase | H2O + NADP+ + Adipate semialdehyde ⇌ NADPH + H+ + Adipate | unknownCompartment1 | - | WP_102296976.1 or WP_102300153.1 | -
R06942: (3S)-3-hydroxyacyl-CoA hydro-lyase | H2O + 5-Carboxy-2-pentenoyl-CoA ⇌ (3S)-3-Hydroxyadipyl-CoA | unknownCompartment1 | - | WP_009848167.1 or WP_198592813.1 or WP_010439547.1 or WP_102297522.1 | -
R06941: (S)-3-hydroxyacyl-CoA:NAD+ oxidoreductase | NAD+ + (3S)-3-Hydroxyadipyl-CoA ⇌ NADH + H+ + 3-Oxoadipyl-CoA | unknownCompartment1 | - | WP_009848167.1 or WP_198592813.1 | -
R10979 | [N-(6-Aminohexanoyl)]n ⇌ N-(6-Aminohexanoyl)-6-aminohexanoate | unknownCompartment1 | - | WP_102295892.1 | -
R00059: N-(6-aminohexanoyl)-6-aminohexanoate amidohydrolase | H2O + N-(6-Aminohexanoyl)-6-aminohexanoate ⇌ 2 6-Aminohexanoate | unknownCompartment1 | - | WP_102295892.1 | -